blankName (saracardoso/Metabolic_Models): Pantothenate and CoA biosynthesis
Organism: Homo sapiens
19 reactions and 15 genes.

reaction | equation | compartment | EC | gene rule | PMID
MAR04715 | ATP + pantetheine -> ADP + H+ + phosphopantetheine | mitochondria | 2.7.1.33, 2.7.1.34 | PANK3 or PANK2 or PANK1 or PANK4 | 13163064, 15105273, 15659606 Closed in the default model.
MAR04734 | ATP + H+ + phosphopantetheine -> dephospho-CoA + PPi | mitochondria | 2.7.7.3 | COASY | 11923312, 11994049, 13163064, 15893380 Closed in the default model.
MAR04058 | ATP + dephospho-CoA -> ADP + CoA + H+ | mitochondria | 2.7.1.24 | COASY | 11923312, 11994049, 13163064, 15893380 Closed in the default model.
MAR04731 | (R)-4-phosphopantothenoyl-cysteine + ADP + H+ -> ATP + N-pantothenoylcysteine | mitochondria | 2.7.1.33 | PANK3 or PANK2 or PANK1 or PANK4 | 10625688, 13630913, 15105273, 15659606, 16040613 Closed in the default model.
MAR04733 | (R)-4-phosphopantothenoyl-cysteine + H+ -> CO2 + phosphopantetheine | mitochondria | 4.1.1.36 | PPCDC | 11923312, 13630913, 15893380, 4459135, 6061681 Closed in the default model.
MAR07731 | CoA + H2O -> dephospho-CoA + Pi | lysosome | 3.1.3.2 | ACP2 | - Closed in the default model.
MAR03871 | ATP + dephospho-CoA -> ADP + CoA + H+ | cytosol | 2.7.1.24 | COASY | 11923312, 11994049, 13163064, 15893380
MAR04498 | [ACP] + H2O -> apo-[ACP] + H+ + phosphopantetheine | cytosol | 3.1.4.14 | - | 220505, 5671058
MAR04500 | apo-[ACP] + CoA -> [ACP] + H+ + PAP | cytosol | 2.7.8.- | AASDHPPT | 12815048, 4561013
MAR04727 | ATP + H+ + phosphopantetheine <-> dephospho-CoA + PPi | cytosol | 2.7.7.3 | COASY | 11923312, 11994049, 13163064, 15893380
MAR04732 | dephospho-CoA + H2O -> AMP + 2 H+ + phosphopantetheine | cytosol | 3.6.1.9 | ENPP3 or ENPP1 | 11579996, 11946484 Closed in the default model.
MAR08792 | H2O + phosphopantetheine -> pantetheine + Pi | cytosol | - | - | - Closed in the default model.
MAR04714 | ATP + pantetheine -> ADP + H+ + phosphopantetheine | cytosol | 2.7.1.33, 2.7.1.34 | PANK3 or PANK2 or PANK1 or PANK4 | 13163064, 15105273, 15659606 Closed in the default model.
MAR04717 | H2O + pantetheine -> cysteamine + pantothenate | cytosol | 3.5.1.92 | VNN1 or VNN2 | 13163064 Closed in the default model.
MAR04718 | ATP + pantothenate -> ADP + D-4-phosphopantothenate + H+ | cytosol | 2.7.1.33 | PANK3 or PANK2 or PANK1 or PANK4 | 10625688, 11923312, 13630913, 15105273, 15659606, 15893380, 16040613, 17242360, 2995137, 2999132, 4337331, 7084227
MAR04723 | CTP + cysteine + D-4-phosphopantothenate -> (R)-4-phosphopantothenoyl-cysteine + CMP + H+ + PPi | cytosol | 6.3.2.5 | PPCS | 11923312, 12906824, 15893380
MAR04725 | (R)-4-phosphopantothenoyl-cysteine + H+ -> CO2 + phosphopantetheine | cytosol | 4.1.1.36 | PPCDC | 11923312, 13630913, 15893380, 4459135, 6061681
MAR04730 | (R)-4-phosphopantothenoyl-cysteine + ADP + H+ -> ATP + N-pantothenoylcysteine | cytosol | 2.7.1.33 | PANK3 or PANK2 or PANK1 or PANK4 | 10625688, 13630913, 15105273, 15659606, 16040613 Closed in the default model.
MAR04716 | H+ + N-pantothenoylcysteine -> CO2 + pantetheine | cytosol | 4.1.1.30 | GCDH or SYCE2 | 13163064 Closed in the default model.